Amino sugar and nucleotide sugar metabolism in Cupriavidus metallidurans CH34
Subsystem of KBase model GCF_000196015.1, a genome-scale metabolic model of Cupriavidus metallidurans CH34. It holds 6 reactions and 6 genes.
The model file names no subsystems; reactions are grouped by the subsystem or pathway that their identifiers have in BiGG, VMH, KEGG or MetaCyc, so a group may be only a fragment of its pathway.

1. UDP-N-acetylmuramate:NADP+ oxidoreductase, EC 1.1.1.158, 1.3.1.98
   NADP + UDP-MurNAc <=> NADPH + H+ + UDP-N-acetylglucosamine enolpyruvate  (cytosol)
   Genes: RMET_RS14535

2. Phosphoenolpyruvate:UDP-N-acetyl-D-glucosamine 1-carboxyvinyl-transferase, EC 2.5.1.7
   UDP-N-acetylglucosamine + Phosphoenolpyruvate <=> Phosphate + UDP-N-acetylglucosamine enolpyruvate  (cytosol)
   Genes: RMET_RS16300

3. Acetyl-CoA:D-glucosamine-1-phosphate N-acetyltransferase, EC 2.3.1.157
   Acetyl-CoA + D-Glucosamine1-phosphate => CoA + H+ + N-Acetyl-D-glucosamine1-phosphate  (cytosol)
   Genes: RMET_RS00945

4. UTP:N-acetyl-alpha-D-glucosamine-1-phosphate uridylyltransferase, EC 2.7.7.23
   UTP + N-Acetyl-D-glucosamine1-phosphate <=> PPi + UDP-N-acetylglucosamine  (cytosol)
   Genes: RMET_RS00945

5. UDP-N-acetyl-D-glucosamine 4-epimerase, EC 5.1.3.2, 5.1.3.7
   UDP-N-acetylglucosamine <=> UDP-N-acetyl-D-galactosamine  (cytosol)
   Genes: RMET_RS19105 and RMET_RS19960

6. D-Glucosamine 1-phosphate 1,6-phosphomutase, EC 5.4.2.10
   D-Glucosamine1-phosphate <=> D-Glucosamine phosphate  (cytosol)
   Genes: RMET_RS10975